A KEGG organism pathway
Organism: Escherichia coli NA114 (UPEC) (Prokaryotes > Bacteria > Enterobacteria > Escherichia)
The steps and any description are KEGG's general ones. This genome's genes are matched to them by orthology.

[Reaction sequence 1]
(1) L-Aspartate => 4-Phospho-L-aspartate. ATP + L-Aspartate <=> ADP + 4-Phospho-L-aspartate (R00480, EC 2.7.2.4). Catalysed by aspartate kinase: lysC (ECNA114_4180); bifunctional aspartokinase / homoserine dehydrogenase 1: thrA (ECNA114_4646); bifunctional aspartokinase / homoserine dehydrogenase 2: metL (ECNA114_4079).
(2) 4-Phospho-L-aspartate => L-Aspartate 4-semialdehyde. L-Aspartate 4-semialdehyde + Orthophosphate + NADP+ <=> 4-Phospho-L-aspartate + NADPH + H+ (R02291, EC 1.2.1.11). Catalysed by aspartate-semialdehyde dehydrogenase: asd (ECNA114_3543).
(3) L-Aspartate 4-semialdehyde => (2S,4S)-4-Hydroxy-2,3,4,5-tetrahydrodipicolinate. L-Aspartate 4-semialdehyde + Pyruvate <=> (2S,4S)-4-Hydroxy-2,3,4,5-tetrahydrodipicolinate + H2O (R10147, EC 4.3.3.7). Catalysed by 4-hydroxy-tetrahydrodipicolinate synthase: ECNA114_0055, ECNA114_0614, dapA (ECNA114_2563).
(4) (2S,4S)-4-Hydroxy-2,3,4,5-tetrahydrodipicolinate => 2,3,4,5-Tetrahydrodipicolinate. 2,3,4,5-Tetrahydrodipicolinate + NAD+ + H2O <=> (2S,4S)-4-Hydroxy-2,3,4,5-tetrahydrodipicolinate + NADH + H+ (R04198, EC 1.17.1.8). Catalysed by 4-hydroxy-tetrahydrodipicolinate reductase: dapB (ECNA114_0016). Alternatively: 2,3,4,5-Tetrahydrodipicolinate + NADP+ + H2O <=> (2S,4S)-4-Hydroxy-2,3,4,5-tetrahydrodipicolinate + NADPH + H+ (R04199, EC 1.17.1.8). Catalysed by 4-hydroxy-tetrahydrodipicolinate reductase: dapB.
(5) 2,3,4,5-Tetrahydrodipicolinate => N-Succinyl-2-L-amino-6-oxoheptanedioate. Succinyl-CoA + 2,3,4,5-Tetrahydrodipicolinate + H2O <=> CoA + N-Succinyl-2-L-amino-6-oxoheptanedioate (R04365, EC 2.3.1.117). Catalysed by 2,3,4,5-tetrahydropyridine-2,6-dicarboxylate N-succinyltransferase: dapD (ECNA114_0155).
(6) N-Succinyl-2-L-amino-6-oxoheptanedioate <=> N-Succinyl-LL-2,6-diaminoheptanedioate. N-Succinyl-LL-2,6-diaminoheptanedioate + 2-Oxoglutarate <=> N-Succinyl-2-L-amino-6-oxoheptanedioate + L-Glutamate (R04475, EC 2.6.1.17). Catalysed by acetylornithine/N-succinyldiaminopimelate aminotransferase: argD1 (ECNA114_3462).
(7) N-Succinyl-LL-2,6-diaminoheptanedioate => LL-2,6-Diaminoheptanedioate. N-Succinyl-LL-2,6-diaminoheptanedioate + H2O <=> Succinate + LL-2,6-Diaminoheptanedioate (R02734, EC 3.5.1.18). Catalysed by succinyl-diaminopimelate desuccinylase: dapE (ECNA114_2556).
(8) LL-2,6-Diaminoheptanedioate <=> meso-2,6-Diaminoheptanedioate (R02735, EC 5.1.1.7). Catalysed by diaminopimelate epimerase: dapF (ECNA114_3946).
(9) meso-2,6-Diaminoheptanedioate => L-Lysine. meso-2,6-Diaminoheptanedioate <=> L-Lysine + CO2 (R00451, EC 4.1.1.20). Catalysed by diaminopimelate decarboxylase: lysA (ECNA114_2898).

[Further reactions]
meso-2,6-Diaminoheptanedioate => UDP-N-acetylmuramoyl-L-alanyl-gamma-D-glutamyl-meso-2,6-diaminopimelate. ATP + UDP-N-acetylmuramoyl-L-alanyl-D-glutamate + meso-2,6-Diaminoheptanedioate <=> ADP + Orthophosphate + UDP-N-acetylmuramoyl-L-alanyl-gamma-D-glutamyl-meso-2,6-diaminopimelate (R02788, EC 6.3.2.13). Catalysed by UDP-N-acetylmuramoyl-L-alanyl-D-glutamate--2,6-diaminopimelate ligase: murE (ECNA114_0078).
UDP-N-acetylmuramoyl-L-alanyl-gamma-D-glutamyl-meso-2,6-diaminopimelate => UDP-N-acetylmuramoyl-L-alanyl-D-glutamyl-6-carboxy-L-lysyl-D-alanyl-D-alanine. ATP + UDP-N-acetylmuramoyl-L-alanyl-gamma-D-glutamyl-meso-2,6-diaminopimelate + D-Alanyl-D-alanine <=> ADP + Orthophosphate + UDP-N-acetylmuramoyl-L-alanyl-D-glutamyl-6-carboxy-L-lysyl-D-alanyl-D-alanine (R04617, EC 6.3.2.10). Catalysed by UDP-N-acetylmuramoyl-tripeptide--D-alanyl-D-alanine ligase: murF (ECNA114_0079).
L-Homoserine <=> L-Aspartate 4-semialdehyde. L-Homoserine + NAD+ <=> L-Aspartate 4-semialdehyde + NADH + H+ (R01773, EC 1.1.1.3). Catalysed by bifunctional aspartokinase / homoserine dehydrogenase 1: thrA; bifunctional aspartokinase / homoserine dehydrogenase 2: metL.
L-Homoserine <=> L-Aspartate 4-semialdehyde. L-Homoserine + NADP+ <=> L-Aspartate 4-semialdehyde + NADPH + H+ (R01775, EC 1.1.1.3). Catalysed by bifunctional aspartokinase / homoserine dehydrogenase 1: thrA; bifunctional aspartokinase / homoserine dehydrogenase 2: metL.

This pathway is Lysine biosynthesis - Escherichia coli NA114 (UPEC).
KEGG pathway ena00300
Class: Metabolism > Amino acid metabolism

[Modules complete in this genome]
Lysine biosynthesis, succinyl-DAP pathway, aspartate => lysine (M00016)
